RNA polymerase - Burkholderia cenocepacia J2315
KEGG pathway bcj03020
Organism: Burkholderia cenocepacia J2315 (Prokaryotes > Bacteria > Betaproteobacteria > Burkholderia)
Projected from a reference pathway through KEGG orthologs, so not all of it need apply to this organism.
Class: Genetic Information Processing > Transcription

Genes:
- BCAL0226: DNA-directed RNA polymerase beta chain [K03043; EC 2.7.7.6]
- rpoC (BCAL0227): DNA-directed RNA polymerase beta' chain [K03046; EC 2.7.7.6]
- rpoA (BCAL0260): DNA-directed RNA polymerase alpha chain [K03040; EC 2.7.7.6]
- rpoZ (BCAL3011): DNA-directed RNA polymerase omega chain [K03060; EC 2.7.7.6]
